Citrate cycle (TCA cycle) in Rhodospirillum centenum SW
Subsystem of KBase model GCF_000016185.1, a genome-scale metabolic model of Rhodospirillum centenum SW. It holds 11 reactions and 9 genes.
The model file names no subsystems; reactions are grouped by the subsystem or pathway that their identifiers have in BiGG, VMH, KEGG or MetaCyc, so a group may be only a fragment of its pathway.

reaction | equation | compartment | EC | gene rule | PMID
rxn00248_c0: (S)-malate:NAD+ oxidoreductase | NAD + L-Malate ⇌ NADH + Oxaloacetate + H+ | cytosol | 1.1.1.299, 1.1.1.37 | RC1_RS19520 | -
rxn00256_c0: acetyl-CoA:oxaloacetate C-acetyltransferase (thioester-hydrolysing) | H2O + Acetyl-CoA + Oxaloacetate → CoA + H+ + Citrate | cytosol | 2.3.3.1, 2.3.3.16, 2.3.3.3 | RC1_RS05690 | -
rxn00974_c0: citrate hydro-lyase (cis-aconitate-forming) | Citrate ⇌ H2O + cis-Aconitate | cytosol | 4.2.1.3, 4.2.1.4 | RC1_RS16110 | -
rxn01388_c0: isocitrate hydro-lyase (cis-aconitate-forming) | Isocitrate ⇌ H2O + cis-Aconitate | cytosol | 4.2.1.3 | RC1_RS16110 | -
rxn00285_c0: Succinate:CoA ligase (ADP-forming) | ATP + CoA + Succinate ⇌ ADP + Phosphate + Succinyl-CoA | cytosol | 6.2.1.5 | RC1_RS10495 and RC1_RS10490 | -
rxn01872_c0: succinyl-CoA:enzyme N6-(dihydrolipoyl)lysine S-succinyltransferase | Succinyl-CoA + Dihydrolipoamide ⇌ CoA + S-Succinyldihydrolipoamide | cytosol | 2.3.1.61 | RC1_RS10860 | -
rxn02376_c0: 3-Carboxy-1-hydroxypropyl-ThPP:lipoamde | Lipoamide + 3-Carboxy-1-hydroxypropyl-ThPP ⇌ TPP + S-Succinyldihydrolipoamide | cytosol | 1.2.4.2 | RC1_RS10865 | -
rxn00441_c0: 2-Oxoglutarate:Thiamin diphosphate 2-oxidoreductase(decarboxylating | 2-Oxoglutarate + TPP + H+ → CO2 + 3-Carboxy-1-hydroxypropyl-ThPP | cytosol | 1.2.4.2 | RC1_RS10865 | -
rxn00799_c0: (S)-malate hydro-lyase (fumarate-forming) | L-Malate ⇌ H2O + Fumarate | cytosol | 4.2.1.2 | RC1_RS08945 | -
rxn01387_c0: Isocitrate:NADP+ oxidoreductase (decarboxylating) | NADP + Isocitrate ⇌ NADPH + H+ + Oxalosuccinate | cytosol | 1.1.1.42 | RC1_RS04300 | -
rxn00199_c0: oxalosuccinate carboxy-lyase (2-oxoglutarate-forming) | H+ + Oxalosuccinate → CO2 + 2-Oxoglutarate | cytosol | 1.1.1.42, 4.1.1.- | RC1_RS04300 | -

Genes: RC1_RS04300, RC1_RS10865, RC1_RS10860, RC1_RS19520, RC1_RS10495, RC1_RS10490, RC1_RS08945, RC1_RS16110, RC1_RS05690